# Cardiolipin Biosynthesis CL(10:0/10:0/i-19:0/20:0) (SMP0175829, PW177521)

Organism: Homo sapiens
Category: Metabolic

## Summary
Cardiolipin (CL) is an important component of the inner mitochondrial membrane where it constitutes about 20% of the total lipid composition. It is essential for the optimal function of numerous enzymes that are involved in mitochondrial energy metabolism (Wikipedia). Cardiolipin biosynthesis occurs mainly in the mitochondria, but there also exists an alternative synthesis route for CDP-diacylglycerol that takes place in the endoplasmic reticulum. This second route may supplement this pathway. All membrane-localized enzymes are coloured dark green in the image. First, dihydroxyacetone phosphate (or glycerone phosphate) from glycolysis is used by the cytosolic enzyme glycerol-3-phosphate dehydrogenase [NAD(+)] to synthesize sn-glycerol 3-phosphate. Second, the mitochondrial outer membrane enzyme glycerol-3-phosphate acyltransferase esterifies an acyl-group to the sn-1 position of sn-glycerol 3-phosphate to form 1-acyl-sn-glycerol 3-phosphate (lysophosphatidic acid or LPA). Third, the enzyme 1-acyl-sn-glycerol-3-phosphate acyltransferase converts LPA into phosphatidic acid (PA or 1,2-diacyl-sn-glycerol 3-phosphate) by esterifying an acyl-group to the sn-2 position of the glycerol backbone. PA is then transferred to the inner mitochondrial membrane to continue cardiolipin synthesis. Fourth, magnesium-dependent phosphatidate cytidylyltransferase catalyzes the conversion of PA into CDP-diacylglycerol. Fifth, CDP-diacylglycerol--glycerol-3-phosphate 3-phosphatidyltransferase synthesizes phosphatidylglycerophosphate (PGP). Sixth, phosphatidylglycerophosphatase and protein-tyrosine phosphatase dephosphorylates PGP to form phosphatidylglycerol (PG). Last, cardiolipin synthase catalyzes the synthesis of cardiolipin by transferring a phosphatidyl group from a second CDP-diacylglycerol to PG. It requires a divalent metal cation cofactor.

## References
PMID 16678169, PMID 21173190, PMID 22409430, PMID 18238778, PMID 16460752, PMID 24549054, PMID 7772607, PMID 14702039, PMID 17974005